One subsystem of Gut microbiome atlas model msp_0189, a genome-scale metabolic model of Blautia sp. CAG:237 (metagenomic species pangenome msp_0189): 4 reactions.
The model file names no subsystems; reactions are grouped by the subsystem or pathway that their identifiers have in BiGG, VMH, KEGG or MetaCyc, so a group may be only a fragment of its pathway.

1. 3-Fumarylpyruvate acylhydrolase, EC 3.7.1.5
   H2O + 3-Fumarylpyruvate → Pyruvate + H+ + Fumarate  (cytosol)

2. rxn01203, EC 4.1.2.-
   2,4-Dihydroxyhept-2-enedioate → Pyruvate + 4-Oxobutanoate  (cytosol)

3. 4-Hydroxyphenylacetate:CoA ligase (AMP-forming), EC 6.2.1.30, 6.2.1.-
   ATP + CoA + H+ + 4-Hydroxyphenylacetate → PPi + AMP + 4-Hydroxyphenylacetyl-CoA  (cytosol)

4. 3,4-Dihydroxyphenylethyleneglycol:NAD+ oxidoreductase, EC 1.1.1.1
   NADH + H+ + 3,4-Dihydroxymandelaldehyde → NAD + 3,4-Dihydroxyphenylethyleneglycol  (cytosol)

Subsystem: Tyrosine metabolism